Biosynthesis of secondary metabolites - Dyella jiangningensis (part 1 of 3)
KEGG pathway dji01110
Organism: Dyella jiangningensis (Prokaryotes > Bacteria > other Gammaproteobacteria > Dyella)
The steps and any description are KEGG's general ones. This genome's genes are matched to them by orthology.
Class: Pathway map

Valine/isoleucine biosynthesis, pyruvate => valine / 2-oxobutanoate => isoleucine (module M00019, complete in this genome)
(1) Pyruvate <=> (S)-2-Acetolactate. (S)-2-Acetolactate + CO2 <=> 2 Pyruvate (R00226, EC 2.2.1.6). Catalysed by acetolactate synthase I/II/III large subunit: CH75_09645, CH75_10605, CH75_21130; acetolactate synthase I/III small subunit: CH75_21125.
(2) (S)-2-Acetolactate <=> 3-Hydroxy-3-methyl-2-oxobutanoic acid (R05071, EC 1.1.1.86). Catalysed by ketol-acid reductoisomerase: CH75_21135.
(3) 3-Hydroxy-3-methyl-2-oxobutanoic acid <=> (R)-2,3-Dihydroxy-3-methylbutanoate. (R)-2,3-Dihydroxy-3-methylbutanoate + NADP+ <=> 3-Hydroxy-3-methyl-2-oxobutanoic acid + NADPH + H+ (R04440, EC 1.1.1.86). Catalysed by ketol-acid reductoisomerase: CH75_21135.
  Alternative to steps 2-3: (S)-2-Acetolactate => (R)-2,3-Dihydroxy-3-methylbutanoate. (R)-2,3-Dihydroxy-3-methylbutanoate + NADP+ <=> (S)-2-Acetolactate + NADPH + H+ (R04439, EC 1.1.1.86). Catalysed by ketol-acid reductoisomerase: CH75_21135.
(4) (R)-2,3-Dihydroxy-3-methylbutanoate <=> 3-Methyl-2-oxobutanoic acid. (R)-2,3-Dihydroxy-3-methylbutanoate <=> 3-Methyl-2-oxobutanoic acid + H2O (R04441, EC 4.2.1.9). Catalysed by dihydroxy-acid dehydratase: CH75_21140.
(5) 3-Methyl-2-oxobutanoic acid <=> L-Valine. L-Valine + 2-Oxoglutarate <=> 3-Methyl-2-oxobutanoic acid + L-Glutamate (R01214, EC 2.6.1.42). Catalysed by branched-chain amino acid aminotransferase: CH75_00400, CH75_21160, CH75_23485.
(6) New starting compound: 2-Oxobutanoate <=> (S)-2-Aceto-2-hydroxybutanoate. Pyruvate + 2-Oxobutanoate <=> (S)-2-Aceto-2-hydroxybutanoate + CO2 (R08648, EC 2.2.1.6). Catalysed by acetolactate synthase I/II/III large subunit: CH75_09645, CH75_10605, CH75_21130; acetolactate synthase I/III small subunit: CH75_21125.
(7) (S)-2-Aceto-2-hydroxybutanoate <=> (R)-3-Hydroxy-3-methyl-2-oxopentanoate (R05069, EC 1.1.1.86). Catalysed by ketol-acid reductoisomerase: CH75_21135.
(8) (R)-3-Hydroxy-3-methyl-2-oxopentanoate <=> (R)-2,3-Dihydroxy-3-methylpentanoate. (R)-2,3-Dihydroxy-3-methylpentanoate + NADP+ <=> (R)-3-Hydroxy-3-methyl-2-oxopentanoate + NADPH + H+ (R05068, EC 1.1.1.86). Catalysed by ketol-acid reductoisomerase: CH75_21135.
(9) (R)-2,3-Dihydroxy-3-methylpentanoate <=> (S)-3-Methyl-2-oxopentanoic acid. (R)-2,3-Dihydroxy-3-methylpentanoate <=> (S)-3-Methyl-2-oxopentanoic acid + H2O (R05070, EC 4.2.1.9). Catalysed by dihydroxy-acid dehydratase: CH75_21140.
(10) (S)-3-Methyl-2-oxopentanoic acid <=> L-Isoleucine. L-Isoleucine + 2-Oxoglutarate <=> (S)-3-Methyl-2-oxopentanoic acid + L-Glutamate (R02199, EC 2.6.1.42). Catalysed by branched-chain amino acid aminotransferase: CH75_00400, CH75_21160, CH75_23485.

Histidine biosynthesis, PRPP => histidine (module M00026, complete in this genome)
(1) 5-Phospho-alpha-D-ribose 1-diphosphate <=> 1-(5-Phospho-D-ribosyl)-ATP. 1-(5-Phospho-D-ribosyl)-ATP + Diphosphate <=> ATP + 5-Phospho-alpha-D-ribose 1-diphosphate (R01071, EC 2.4.2.17). Catalysed by ATP phosphoribosyltransferase: CH75_11440.
(2) 1-(5-Phospho-D-ribosyl)-ATP <=> Phosphoribosyl-AMP. 1-(5-Phospho-D-ribosyl)-ATP + H2O <=> Phosphoribosyl-AMP + Diphosphate (R04035, EC 3.6.1.31). Catalysed by phosphoribosyl-AMP cyclohydrolase / phosphoribosyl-ATP pyrophosphohydrolase: CH75_11405.
(3) Phosphoribosyl-AMP <=> 5-(5-Phospho-D-ribosylaminoformimino)-1-(5-phosphoribosyl)-imidazole-4-carboxamide. Phosphoribosyl-AMP + H2O <=> 5-(5-Phospho-D-ribosylaminoformimino)-1-(5-phosphoribosyl)-imidazole-4-carboxamide (R04037, EC 3.5.4.19). Catalysed by phosphoribosyl-AMP cyclohydrolase / phosphoribosyl-ATP pyrophosphohydrolase: CH75_11405.
(4) 5-(5-Phospho-D-ribosylaminoformimino)-1-(5-phosphoribosyl)-imidazole-4-carboxamide <=> N-(5'-Phospho-D-1'-ribulosylformimino)-5-amino-1-(5''-phospho-D-ribosyl)-4-imidazolecarboxamide (R04640, EC 5.3.1.16). Catalysed by phosphoribosylformimino-5-aminoimidazole carboxamide ribotide isomerase: CH75_11415.
(5) N-(5'-Phospho-D-1'-ribulosylformimino)-5-amino-1-(5''-phospho-D-ribosyl)-4-imidazolecarboxamide <=> D-erythro-1-(Imidazol-4-yl)glycerol 3-phosphate. N-(5'-Phospho-D-1'-ribulosylformimino)-5-amino-1-(5''-phospho-D-ribosyl)-4-imidazolecarboxamide + L-Glutamine <=> D-erythro-1-(Imidazol-4-yl)glycerol 3-phosphate + 1-(5'-Phosphoribosyl)-5-amino-4-imidazolecarboxamide + L-Glutamate (R04558, EC 4.3.2.10). Catalysed by imidazole glycerol-phosphate synthase subunit HisF: CH75_11410; imidazole glycerol-phosphate synthase subunit HisH: hisH (CH75_11420).
(6) D-erythro-1-(Imidazol-4-yl)glycerol 3-phosphate <=> 3-(Imidazol-4-yl)-2-oxopropyl phosphate. D-erythro-1-(Imidazol-4-yl)glycerol 3-phosphate <=> 3-(Imidazol-4-yl)-2-oxopropyl phosphate + H2O (R03457, EC 4.2.1.19). Catalysed by imidazoleglycerol-phosphate dehydratase / histidinol-phosphatase: CH75_11425.
(7) 3-(Imidazol-4-yl)-2-oxopropyl phosphate <=> L-Histidinol phosphate. L-Histidinol phosphate + 2-Oxoglutarate <=> 3-(Imidazol-4-yl)-2-oxopropyl phosphate + L-Glutamate (R03243, EC 2.6.1.9). Catalysed by histidinol-phosphate aminotransferase: CH75_11430.
(8) L-Histidinol phosphate <=> L-Histidinol. L-Histidinol phosphate + H2O <=> L-Histidinol + Orthophosphate (R03013, EC 3.1.3.15). Catalysed by imidazoleglycerol-phosphate dehydratase / histidinol-phosphatase: CH75_11425; histidinol-phosphatase: CH75_02215.
(9) L-Histidinol <=> L-Histidinal. L-Histidinol + NAD+ <=> L-Histidinal + NADH + H+ (R03012, EC 1.1.1.23). Catalysed by histidinol dehydrogenase: hisD (CH75_11435).
(10) L-Histidinal <=> L-Histidine. L-Histidinal + H2O + NAD+ <=> L-Histidine + NADH + H+ (R01163, EC 1.1.1.23). Catalysed by histidinol dehydrogenase: hisD.

Heme biosynthesis, plants and bacteria, glutamate => heme (module M00121, complete in this genome)
(1) L-Glutamate <=> L-Glutamyl-tRNA(Glu). tRNA(Glu) + L-Glutamate + ATP <=> L-Glutamyl-tRNA(Glu) + Diphosphate + AMP (R05578, EC 6.1.1.17). Catalysed by glutamyl-tRNA synthetase: CH75_11840.
(2) L-Glutamyl-tRNA(Glu) <=> (S)-4-Amino-5-oxopentanoate. L-Glutamyl-tRNA(Glu) + NADPH + H+ <=> (S)-4-Amino-5-oxopentanoate + tRNA(Glu) + NADP+ (R04109, EC 1.2.1.70). Catalysed by glutamyl-tRNA reductase: CH75_14650.
(3) (S)-4-Amino-5-oxopentanoate <=> 5-Aminolevulinate. 5-Aminolevulinate <=> (S)-4-Amino-5-oxopentanoate (R02272, EC 5.4.3.8). Catalysed by glutamate-1-semialdehyde 2,1-aminomutase: CH75_22615.
(4) 5-Aminolevulinate <=> Porphobilinogen. 2 5-Aminolevulinate <=> Porphobilinogen + 2 H2O (R00036, EC 4.2.1.24). Catalysed by porphobilinogen synthase: CH75_18105.
(5) Porphobilinogen <=> Hydroxymethylbilane. 4 Porphobilinogen + H2O <=> Hydroxymethylbilane + 4 Ammonia (R00084, EC 2.5.1.61). Catalysed by hydroxymethylbilane synthase: CH75_20085.
(6) Hydroxymethylbilane <=> Uroporphyrinogen III. Hydroxymethylbilane <=> Uroporphyrinogen III + H2O (R03165, EC 4.2.1.75). Catalysed by uroporphyrinogen-III synthase: CH75_04035, CH75_22190.
(7) Uroporphyrinogen III <=> Coproporphyrinogen III. Uroporphyrinogen III <=> Coproporphyrinogen III + 4 CO2 (R03197, EC 4.1.1.37). Catalysed by uroporphyrinogen decarboxylase: hemE (CH75_02035).
(8) Coproporphyrinogen III <=> Protoporphyrinogen IX. Coproporphyrinogen III + Oxygen <=> Protoporphyrinogen IX + 2 CO2 + 2 H2O (R03220, EC 1.3.3.3). Catalysed by coproporphyrinogen III oxidase: CH75_19195. Alternatively: Coproporphyrinogen III + 2 S-Adenosyl-L-methionine <=> Protoporphyrinogen IX + 2 CO2 + 2 L-Methionine + 2 5'-Deoxyadenosine (R06895, EC 1.3.98.3). Catalysed by oxygen-independent coproporphyrinogen III oxidase: CH75_00610, CH75_23690.
(9) Protoporphyrinogen IX => Protoporphyrin. Protoporphyrinogen IX + 3 Acceptor <=> Protoporphyrin + 3 Reduced acceptor (R12605, EC 1.3.99.-). Catalysed by protoporphyrinogen IX oxidase: CH75_02605.
(10) Protoporphyrin <=> Heme. Protoporphyrin + Fe2+ <=> Heme + 2 H+ (R00310, EC 4.98.1.1). Catalysed by protoporphyrin/coproporphyrin ferrochelatase: CH75_21960.

Riboflavin biosynthesis, plants and bacteria, GTP => riboflavin/FMN/FAD (module M00125, complete in this genome)
(1) GTP <=> 2,5-Diamino-6-(5-phospho-D-ribosylamino)pyrimidin-4(3H)-one. GTP + 4 H2O <=> Formate + 2,5-Diamino-6-(5-phospho-D-ribosylamino)pyrimidin-4(3H)-one + 2 Orthophosphate (R00425, EC 3.5.4.25). Catalysed by 3,4-dihydroxy 2-butanone 4-phosphate synthase / GTP cyclohydrolase II: CH75_01635.
(2) 2,5-Diamino-6-(5-phospho-D-ribosylamino)pyrimidin-4(3H)-one <=> 5-Amino-6-(5'-phosphoribosylamino)uracil. 2,5-Diamino-6-(5-phospho-D-ribosylamino)pyrimidin-4(3H)-one + H2O <=> 5-Amino-6-(5'-phosphoribosylamino)uracil + Ammonia (R03459, EC 3.5.4.26). Catalysed by diaminohydroxyphosphoribosylaminopyrimidine deaminase / 5-amino-6-(5-phosphoribosylamino)uracil reductase: CH75_01605.
(3) 5-Amino-6-(5'-phosphoribosylamino)uracil <=> 5-Amino-6-(5'-phospho-D-ribitylamino)uracil. 5-Amino-6-(5'-phospho-D-ribitylamino)uracil + NADP+ <=> 5-Amino-6-(5'-phosphoribosylamino)uracil + NADPH + H+ (R03458, EC 1.1.1.193). Catalysed by diaminohydroxyphosphoribosylaminopyrimidine deaminase / 5-amino-6-(5-phosphoribosylamino)uracil reductase: CH75_01605.
(4) 5-Amino-6-(5'-phospho-D-ribitylamino)uracil <=> 5-Amino-6-(1-D-ribitylamino)uracil. 5-Amino-6-(5'-phospho-D-ribitylamino)uracil + H2O <=> 5-Amino-6-(1-D-ribitylamino)uracil + Orthophosphate (R07280, EC 3.1.3.104). Catalysed by FMN hydrolase / 5-amino-6-(5-phospho-D-ribitylamino)uracil phosphatase: CH75_17480.
(5) New starting compound: D-Ribulose 5-phosphate <=> L-3,4-Dihydroxybutan-2-one 4-phosphate. D-Ribulose 5-phosphate <=> L-3,4-Dihydroxybutan-2-one 4-phosphate + Formate (R07281, EC 4.1.99.12). Catalysed by 3,4-dihydroxy 2-butanone 4-phosphate synthase / GTP cyclohydrolase II: CH75_01635.
(6) 5-Amino-6-(1-D-ribitylamino)uracil + L-3,4-Dihydroxybutan-2-one 4-phosphate <=> 6,7-Dimethyl-8-(D-ribityl)lumazine. 5-Amino-6-(1-D-ribitylamino)uracil + L-3,4-Dihydroxybutan-2-one 4-phosphate <=> 6,7-Dimethyl-8-(D-ribityl)lumazine + 2 H2O + Orthophosphate (R04457, EC 2.5.1.78). Catalysed by 6,7-dimethyl-8-ribityllumazine synthase: ribH (CH75_01645).
(7) 6,7-Dimethyl-8-(D-ribityl)lumazine <=> Riboflavin. 2 6,7-Dimethyl-8-(D-ribityl)lumazine <=> Riboflavin + 5-Amino-6-(1-D-ribitylamino)uracil (R00066, EC 2.5.1.9). Catalysed by riboflavin synthase: CH75_01630.
(8) Riboflavin <=> FMN. ATP + Riboflavin <=> ADP + FMN (R00549, EC 2.7.1.26). Catalysed by riboflavin kinase / FMN adenylyltransferase: CH75_04330.
(9) FMN <=> FAD. ATP + FMN <=> Diphosphate + FAD (R00161, EC 2.7.7.2). Catalysed by riboflavin kinase / FMN adenylyltransferase: CH75_04330.

Siroheme biosynthesis, glutamyl-tRNA => siroheme (module M00846, complete in this genome)
(1) L-Glutamyl-tRNA(Glu) <=> (S)-4-Amino-5-oxopentanoate. Reaction R04109 (CH75_14650), as in step 2 of module M00121.
(2) (S)-4-Amino-5-oxopentanoate <=> 5-Aminolevulinate. Reaction R02272 (CH75_22615), as in step 3 of module M00121.
(3) 5-Aminolevulinate <=> Porphobilinogen. Reaction R00036 (CH75_18105), as in step 4 of module M00121.
(4) Porphobilinogen <=> Hydroxymethylbilane. Reaction R00084 (CH75_20085), as in step 5 of module M00121.
(5) Hydroxymethylbilane <=> Uroporphyrinogen III. Reaction R03165 (CH75_04035, CH75_22190), as in step 6 of module M00121.
(6) Uroporphyrinogen III <=> Precorrin 2. 2 S-Adenosyl-L-methionine + Uroporphyrinogen III <=> 2 S-Adenosyl-L-homocysteine + Precorrin 2 (R03194, EC 2.1.1.107). Catalysed by uroporphyrin-III C-methyltransferase / precorrin-2 dehydrogenase / sirohydrochlorin ferrochelatase: CH75_04030, CH75_05595; uroporphyrin-III C-methyltransferase: CH75_22195.
(7) Precorrin 2 <=> Sirohydrochlorin. Precorrin 2 + NAD+ <=> Sirohydrochlorin + NADH + H+ (R03947, EC 1.3.1.76). Catalysed by uroporphyrin-III C-methyltransferase / precorrin-2 dehydrogenase / sirohydrochlorin ferrochelatase: CH75_04030, CH75_05595.
(8) Sirohydrochlorin <=> Siroheme. Siroheme + 2 H+ <=> Fe2+ + Sirohydrochlorin (R02864, EC 4.99.1.4). Catalysed by uroporphyrin-III C-methyltransferase / precorrin-2 dehydrogenase / sirohydrochlorin ferrochelatase: CH75_04030, CH75_05595.

Shikimate pathway, phosphoenolpyruvate + erythrose-4P => chorismate (module M00022, complete in this genome)
(1) Phosphoenolpyruvate + D-Erythrose 4-phosphate <=> 2-Dehydro-3-deoxy-D-arabino-heptonate 7-phosphate. Phosphoenolpyruvate + D-Erythrose 4-phosphate + H2O <=> 2-Dehydro-3-deoxy-D-arabino-heptonate 7-phosphate + Orthophosphate (R01826, EC 2.5.1.54). Catalysed by 3-deoxy-7-phosphoheptulonate synthase: CH75_03770, CH75_14360.
(2) 2-Dehydro-3-deoxy-D-arabino-heptonate 7-phosphate <=> 3-Dehydroquinate. 2-Dehydro-3-deoxy-D-arabino-heptonate 7-phosphate <=> 3-Dehydroquinate + Orthophosphate (R03083, EC 4.2.3.4). Catalysed by 3-dehydroquinate synthase: CH75_02045.
(3) 3-Dehydroquinate <=> 3-Dehydroshikimate. 3-Dehydroquinate <=> 3-Dehydroshikimate + H2O (R03084, EC 4.2.1.10). Catalysed by 3-dehydroquinate dehydratase II: CH75_22330.
(4) 3-Dehydroshikimate <=> Shikimate. Shikimate + NADP+ <=> 3-Dehydroshikimate + NADPH + H+ (R02413, EC 1.1.1.25). Catalysed by shikimate dehydrogenase: CH75_20205.
(5) Shikimate <=> Shikimate 3-phosphate. ATP + Shikimate <=> ADP + Shikimate 3-phosphate (R02412, EC 2.7.1.71). Catalysed by shikimate kinase: aroK (CH75_02050).
(6) Shikimate 3-phosphate <=> 5-O-(1-Carboxyvinyl)-3-phosphoshikimate. Phosphoenolpyruvate + Shikimate 3-phosphate <=> Orthophosphate + 5-O-(1-Carboxyvinyl)-3-phosphoshikimate (R03460, EC 2.5.1.19). Catalysed by 3-phosphoshikimate 1-carboxyvinyltransferase: CH75_07300.
(7) 5-O-(1-Carboxyvinyl)-3-phosphoshikimate <=> Chorismate. 5-O-(1-Carboxyvinyl)-3-phosphoshikimate <=> Chorismate + Orthophosphate (R01714, EC 4.2.3.5). Catalysed by chorismate synthase: CH75_11930.

Tryptophan biosynthesis, chorismate => tryptophan (module M00023, complete in this genome)
(1) Chorismate <=> Anthranilate. Chorismate + Ammonia <=> Anthranilate + Pyruvate + H2O (R00985, EC 4.1.3.27). Catalysed by anthranilate synthase component I: CH75_22800; anthranilate synthase component II: CH75_22900. Alternatively: Chorismate + L-Glutamine <=> Anthranilate + Pyruvate + L-Glutamate (R00986, EC 4.1.3.27). Catalysed by anthranilate synthase component I: CH75_22800; anthranilate synthase component II: CH75_22900.
(2) Anthranilate <=> N-(5-Phospho-D-ribosyl)anthranilate. N-(5-Phospho-D-ribosyl)anthranilate + Diphosphate <=> Anthranilate + 5-Phospho-alpha-D-ribose 1-diphosphate (R01073, EC 2.4.2.18). Catalysed by anthranilate phosphoribosyltransferase: trpD (CH75_22905).
(3) N-(5-Phospho-D-ribosyl)anthranilate <=> 1-(2-Carboxyphenylamino)-1-deoxy-D-ribulose 5-phosphate (R03509, EC 5.3.1.24). Catalysed by phosphoribosylanthranilate isomerase: CH75_11900.
(4) 1-(2-Carboxyphenylamino)-1-deoxy-D-ribulose 5-phosphate <=> Indoleglycerol phosphate. 1-(2-Carboxyphenylamino)-1-deoxy-D-ribulose 5-phosphate <=> Indoleglycerol phosphate + CO2 + H2O (R03508, EC 4.1.1.48). Catalysed by indole-3-glycerol phosphate synthase: trpC (CH75_22910).
(5) Indoleglycerol phosphate <=> L-Tryptophan. L-Serine + Indoleglycerol phosphate <=> L-Tryptophan + D-Glyceraldehyde 3-phosphate + H2O (R02722, EC 4.2.1.20). Catalysed by tryptophan synthase alpha chain: CH75_11870; tryptophan synthase beta chain: CH75_11875.

Glyoxylate cycle (module M00012, complete in this genome)
(1) Acetyl-CoA + Oxaloacetate <=> Citrate. Citrate + CoA <=> Acetyl-CoA + H2O + Oxaloacetate (R00351, EC 2.3.3.1, 2.3.3.5). Catalysed by citrate synthase: gltA (CH75_00145), CH75_12455, gltA (CH75_23230); 2-methylcitrate synthase: CH75_12445.
(2) Citrate <=> cis-Aconitate. Citrate <=> cis-Aconitate + H2O (R01325, EC 4.2.1.3). Catalysed by aconitate hydratase: acnA (CH75_06845); aconitate hydratase 2 / 2-methylisocitrate dehydratase: CH75_06850.
(3) cis-Aconitate <=> Isocitrate. Isocitrate <=> cis-Aconitate + H2O (R01900, EC 4.2.1.3). Catalysed by aconitate hydratase: acnA; aconitate hydratase 2 / 2-methylisocitrate dehydratase: CH75_06850.
(4) Isocitrate <=> Glyoxylate. Isocitrate <=> Succinate + Glyoxylate (R00479, EC 4.1.3.1). Catalysed by isocitrate/methylisocitrate lyase: CH75_19155.
(5) Acetyl-CoA + Glyoxylate <=> (S)-Malate. (S)-Malate + CoA <=> Acetyl-CoA + H2O + Glyoxylate (R00472, EC 2.3.3.9). Catalysed by malate synthase: CH75_19150.
(6) (S)-Malate <=> Oxaloacetate. (S)-Malate + NAD+ <=> Oxaloacetate + NADH + H+ (R00342, EC 1.1.1.37). Catalysed by malate dehydrogenase: CH75_12480.

Threonine biosynthesis, aspartate => homoserine => threonine (module M00018, complete in this genome)
(1) L-Aspartate <=> 4-Phospho-L-aspartate. ATP + L-Aspartate <=> ADP + 4-Phospho-L-aspartate (R00480, EC 2.7.2.4). Catalysed by bifunctional diaminopimelate decarboxylase / aspartate kinase: CH75_01985.
(2) 4-Phospho-L-aspartate <=> L-Aspartate 4-semialdehyde. L-Aspartate 4-semialdehyde + Orthophosphate + NADP+ <=> 4-Phospho-L-aspartate + NADPH + H+ (R02291, EC 1.2.1.11). Catalysed by aspartate-semialdehyde dehydrogenase: CH75_11920.
(3) L-Aspartate 4-semialdehyde <=> L-Homoserine. L-Homoserine + NAD+ <=> L-Aspartate 4-semialdehyde + NADH + H+ (R01773, EC 1.1.1.3). Catalysed by homoserine dehydrogenase: CH75_01360, CH75_21240, CH75_24440. Alternatively: L-Homoserine + NADP+ <=> L-Aspartate 4-semialdehyde + NADPH + H+ (R01775, EC 1.1.1.3). Catalysed by homoserine dehydrogenase: CH75_01360, CH75_21240, CH75_24440.
(4) L-Homoserine <=> O-Phospho-L-homoserine. ATP + L-Homoserine <=> ADP + O-Phospho-L-homoserine (R01771, EC 2.7.1.39). Catalysed by homoserine kinase: CH75_21235.
(5) O-Phospho-L-homoserine <=> L-Threonine. O-Phospho-L-homoserine + H2O <=> L-Threonine + Orthophosphate (R01466, EC 4.2.3.1). Catalysed by threonine synthase: CH75_21230.

Pantothenate biosynthesis, valine/L-aspartate => pantothenate (module M00119, complete in this genome)
(1) L-Valine <=> 3-Methyl-2-oxobutanoic acid. Reaction R01214 (CH75_00400, CH75_21160, CH75_23485), as in step 5 of module M00019.
(2) 3-Methyl-2-oxobutanoic acid <=> 2-Dehydropantoate. 5,10-Methylenetetrahydrofolate + 3-Methyl-2-oxobutanoic acid + H2O <=> Tetrahydrofolate + 2-Dehydropantoate (R01226, EC 2.1.2.11). Catalysed by 3-methyl-2-oxobutanoate hydroxymethyltransferase: panB (CH75_04210).
(3) 2-Dehydropantoate <=> (R)-Pantoate. (R)-Pantoate + NADP+ <=> 2-Dehydropantoate + NADPH + H+ (R02472, EC 1.1.1.169). Catalysed by 2-dehydropantoate 2-reductase: CH75_03030, CH75_17565.
(4) New starting compound: L-Aspartate <=> beta-Alanine. L-Aspartate <=> beta-Alanine + CO2 (R00489, EC 4.1.1.11). Catalysed by aspartate 1-decarboxylase: CH75_04220.
(5) (R)-Pantoate + beta-Alanine <=> Pantothenate. ATP + (R)-Pantoate + beta-Alanine <=> AMP + Diphosphate + Pantothenate (R02473, EC 6.3.2.1). Catalysed by pantoate--beta-alanine ligase: CH75_04215.

Leucine biosynthesis, 2-oxoisovalerate => 2-oxoisocaproate (module M00432, complete in this genome)
(1) 3-Methyl-2-oxobutanoic acid + Acetyl-CoA <=> alpha-Isopropylmalate. alpha-Isopropylmalate + CoA <=> Acetyl-CoA + 3-Methyl-2-oxobutanoic acid + H2O (R01213, EC 2.3.3.13). Catalysed by 2-isopropylmalate synthase: CH75_21165.
(2) alpha-Isopropylmalate <=> (2R,3S)-3-Isopropylmalate. alpha-Isopropylmalate <=> 2-Isopropylmaleate + H2O (R03968, EC 4.2.1.33). Catalysed by 3-isopropylmalate/(R)-2-methylmalate dehydratase large subunit: CH75_21155; 3-isopropylmalate/(R)-2-methylmalate dehydratase small subunit: CH75_21150. Then: (2R,3S)-3-Isopropylmalate <=> 2-Isopropylmaleate + H2O (R04001, EC 4.2.1.33). Catalysed by 3-isopropylmalate/(R)-2-methylmalate dehydratase large subunit: CH75_21155; 3-isopropylmalate/(R)-2-methylmalate dehydratase small subunit: CH75_21150.
(3) (2R,3S)-3-Isopropylmalate => 4-Methyl-2-oxopentanoate. (2R,3S)-3-Isopropylmalate + NAD+ <=> (2S)-2-Isopropyl-3-oxosuccinate + NADH + H+ (R04426, EC 1.1.1.85). Catalysed by 3-isopropylmalate dehydrogenase: CH75_21145. Then: 4-Methyl-2-oxopentanoate + CO2 <=> (2S)-2-Isopropyl-3-oxosuccinate (R01652). Non-enzymatic.

dTDP-L-Rha biosynthesis, Glc-1P => dTDP-L-Rha (module M00793, complete in this genome)
(1) D-Glucose 1-phosphate <=> dTDP-glucose. dTTP + D-Glucose 1-phosphate <=> Diphosphate + dTDP-glucose (R02328, EC 2.7.7.24). Catalysed by glucose-1-phosphate thymidylyltransferase: CH75_01025, CH75_24105.
(2) dTDP-glucose <=> dTDP-4-oxo-6-deoxy-D-glucose. dTDP-glucose <=> dTDP-4-oxo-6-deoxy-D-glucose + H2O (R06513, EC 4.2.1.46). Catalysed by dTDP-glucose 4,6-dehydratase: CH75_01030, CH75_24110.
(3) dTDP-4-oxo-6-deoxy-D-glucose <=> dTDP-4-dehydro-beta-L-rhamnose (R06514, EC 5.1.3.13). Catalysed by dTDP-4-dehydrorhamnose 3,5-epimerase: CH75_01020, CH75_24100.
(4) dTDP-4-dehydro-beta-L-rhamnose <=> dTDP-L-rhamnose. dTDP-L-rhamnose + NADP+ <=> dTDP-4-dehydro-beta-L-rhamnose + NADPH + H+ (R02777, EC 1.1.1.133). Catalysed by dTDP-4-dehydrorhamnose reductase: CH75_01015, CH75_24095.

Phenylalanine biosynthesis, chorismate => phenylpyruvate => phenylalanine (module M00024, complete in this genome)
(1) Chorismate <=> Prephenate (R01715, EC 5.4.99.5). Catalysed by chorismate mutase / prephenate dehydratase: CH75_07295.
(2) Prephenate <=> Phenylpyruvate. Prephenate <=> Phenylpyruvate + H2O + CO2 (R01373, EC 4.2.1.51). Catalysed by chorismate mutase / prephenate dehydratase: CH75_07295.
(3) Phenylpyruvate <=> L-Phenylalanine. L-Phenylalanine + 2-Oxoglutarate <=> Phenylpyruvate + L-Glutamate (R00694, EC 2.6.1.1, 2.6.1.57, 2.6.1.9). Catalysed by aspartate aminotransferase: CH75_12485; histidinol-phosphate aminotransferase: CH75_11430; aromatic-amino-acid transaminase: CH75_19045.

Ubiquinone biosynthesis, prokaryotes, chorismate (+ polyprenyl-PP) => ubiquinol (module M00117, partly present)
(1) Chorismate <=> 4-Hydroxybenzoate. 4-Hydroxybenzoate + Pyruvate <=> Chorismate (R01302, EC 4.1.3.40). Catalysed by chorismate lyase / 3-hydroxybenzoate synthase: CH75_19260.
(2) 4-Hydroxybenzoate + all-trans-Polyprenyl diphosphate <=> 4-Hydroxy-3-polyprenylbenzoate. all-trans-Polyprenyl diphosphate + 4-Hydroxybenzoate <=> 4-Hydroxy-3-polyprenylbenzoate + Diphosphate (R05000, EC 2.5.1.39). Catalysed by 4-hydroxybenzoate polyprenyltransferase: CH75_21115.
(3) 4-Hydroxy-3-polyprenylbenzoate <=> 2-Polyprenylphenol. 2-Polyprenylphenol + CO2 <=> 4-Hydroxy-3-polyprenylbenzoate (R04985, EC 4.1.1.98). Catalysed by 4-hydroxy-3-polyprenylbenzoate decarboxylase: CH75_00705, CH75_23785.
(4) 2-Polyprenylphenol <=> 2-Polyprenyl-6-hydroxyphenol. 2-Polyprenylphenol + NADPH + H+ + Oxygen <=> 2-Polyprenyl-6-hydroxyphenol + NADP+ + H2O (R08768, EC 1.14.13.240). Catalysed by 2-polyprenylphenol 6-hydroxylase: CH75_16390.
(5) 2-Polyprenyl-6-hydroxyphenol <=> 2-Polyprenyl-6-methoxyphenol. 2-Polyprenyl-6-hydroxyphenol + S-Adenosyl-L-methionine <=> 2-Polyprenyl-6-methoxyphenol + S-Adenosyl-L-homocysteine (R08769, EC 2.1.1.222). Catalysed by 2-polyprenyl-6-hydroxyphenyl methylase / 3-demethylubiquinone-9 3-methyltransferase: CH75_03480.
(6) 2-Polyprenyl-6-methoxyphenol <=> 2-Methoxy-6-all-trans-polyprenyl-1,4-benzoquinol. 2-Polyprenyl-6-methoxyphenol + Oxygen <=> 2-Methoxy-6-all-trans-polyprenyl-1,4-benzoquinol + H2O (R12658, EC 1.14.13.-). Catalysed by 2-octaprenyl-6-methoxyphenol hydroxylase: CH75_16395.
(7) 2-Methoxy-6-all-trans-polyprenyl-1,4-benzoquinol <=> 5-Methoxy-2-methyl-3-(all-trans-polyprenyl)benzene-1,4-diol. S-Adenosyl-L-methionine + 2-Methoxy-6-all-trans-polyprenyl-1,4-benzoquinol <=> S-Adenosyl-L-homocysteine + 5-Methoxy-2-methyl-3-(all-trans-polyprenyl)benzene-1,4-diol (R09737, EC 2.1.1.201). Catalysed by demethylmenaquinone methyltransferase / 2-methoxy-6-polyprenyl-1,4-benzoquinol methylase: CH75_18960.
(8) 5-Methoxy-2-methyl-3-(all-trans-polyprenyl)benzene-1,4-diol <=> 3-Demethylubiquinol. 5-Methoxy-2-methyl-3-(all-trans-polyprenyl)benzene-1,4-diol + Reduced acceptor + Oxygen <=> 3-Demethylubiquinol + Acceptor + H2O (R12067, EC 1.14.99.60). Catalysed by 3-demethoxyubiquinol 3-hydroxylase: CH75_22935.
(9) 3-Demethylubiquinol <=> Ubiquinol. S-Adenosyl-L-methionine + 3-Demethylubiquinol <=> S-Adenosyl-L-homocysteine + Ubiquinol (R12657, EC 2.1.1.64). Catalysed by 2-polyprenyl-6-hydroxyphenyl methylase / 3-demethylubiquinone-9 3-methyltransferase: CH75_03480.

C5 isoprenoid biosynthesis, non-mevalonate pathway (module M00096, partly present)
(1) D-Glyceraldehyde 3-phosphate + Pyruvate <=> 1-Deoxy-D-xylulose 5-phosphate. Pyruvate + D-Glyceraldehyde 3-phosphate <=> 1-Deoxy-D-xylulose 5-phosphate + CO2 (R05636, EC 2.2.1.7). Catalysed by 1-deoxy-D-xylulose-5-phosphate synthase: CH75_01870.
(2) 1-Deoxy-D-xylulose 5-phosphate <=> 2-C-Methyl-D-erythritol 4-phosphate. 2-C-Methyl-D-erythritol 4-phosphate + NADP+ <=> 1-Deoxy-D-xylulose 5-phosphate + NADPH + H+ (R05688, EC 1.1.1.267). Catalysed by 1-deoxy-D-xylulose-5-phosphate reductoisomerase: CH75_14200.
(3) 2-C-Methyl-D-erythritol 4-phosphate <=> 4-(Cytidine 5'-diphospho)-2-C-methyl-D-erythritol. 2-C-Methyl-D-erythritol 4-phosphate + CTP <=> 4-(Cytidine 5'-diphospho)-2-C-methyl-D-erythritol + Diphosphate (R05633, EC 2.7.7.60). Catalysed by 2-C-methyl-D-erythritol 4-phosphate cytidylyltransferase: CH75_11260.
(4) 4-(Cytidine 5'-diphospho)-2-C-methyl-D-erythritol <=> 2-Phospho-4-(cytidine 5'-diphospho)-2-C-methyl-D-erythritol. 4-(Cytidine 5'-diphospho)-2-C-methyl-D-erythritol + ATP <=> 2-Phospho-4-(cytidine 5'-diphospho)-2-C-methyl-D-erythritol + ADP (R05634, EC 2.7.1.148). Catalysed by 4-diphosphocytidyl-2-C-methyl-D-erythritol kinase: CH75_14635.
(5) 2-Phospho-4-(cytidine 5'-diphospho)-2-C-methyl-D-erythritol <=> 2-C-Methyl-D-erythritol 2,4-cyclodiphosphate. 2-Phospho-4-(cytidine 5'-diphospho)-2-C-methyl-D-erythritol <=> 2-C-Methyl-D-erythritol 2,4-cyclodiphosphate + CMP (R05637, EC 4.6.1.12). Catalysed by 2-C-methyl-D-erythritol 2,4-cyclodiphosphate synthase: CH75_11255.
(6) 2-C-Methyl-D-erythritol 2,4-cyclodiphosphate <=> 1-Hydroxy-2-methyl-2-butenyl 4-diphosphate. 2-C-Methyl-D-erythritol 2,4-cyclodiphosphate + 2 Reduced ferredoxin <=> 1-Hydroxy-2-methyl-2-butenyl 4-diphosphate + H2O + 2 Oxidized ferredoxin (R08689, EC 1.17.7.1). Catalysed by (E)-4-hydroxy-3-methylbut-2-enyl-diphosphate synthase: ispG (CH75_10575). Alternatively: 1-Hydroxy-2-methyl-2-butenyl 4-diphosphate + H2O + Oxidized flavodoxin <=> 2-C-Methyl-D-erythritol 2,4-cyclodiphosphate + Reduced flavodoxin (R10859, EC 1.17.7.3). Catalysed by (E)-4-hydroxy-3-methylbut-2-enyl-diphosphate synthase: ispG.
(7) 1-Hydroxy-2-methyl-2-butenyl 4-diphosphate <=> Isopentenyl diphosphate. 1-Hydroxy-2-methyl-2-butenyl 4-diphosphate + 2 Reduced ferredoxin + 2 H+ <=> Isopentenyl diphosphate + 2 Oxidized ferredoxin + H2O (R05884, EC 1.17.7.4). Catalysed by 4-hydroxy-3-methylbut-2-en-1-yl diphosphate reductase: ispH (CH75_04345).
(8) Isopentenyl diphosphate <=> Dimethylallyl diphosphate. Reaction R01123. No gene is listed for this step.

Ubiquinone biosynthesis, O2-independent, prokaryotes, chorismate (+ polyprenyl-PP) => ubiquinol (module M00989, partly present)
(1) Chorismate <=> 4-Hydroxybenzoate. Reaction R01302 (CH75_19260), as in step 1 of module M00117.
